AGORA 1.03 Leptotrichia buccalis C-1013-b: NAD metabolism
Organism: Leptotrichia buccalis C-1013-b
15 reactions and 12 genes.

reaction | equation | compartment | EC | gene rule | PMID
NADK: NAD Kinase | ATP + Nicotinamide adenine dinucleotide → ADP + proton + Nicotinamide adenine dinucleotide phosphate | cytosol | 2.7.1.23 | g.1972.peg.1478 | -
NADK2: NAD kinase (dTTP) | dTTP + Nicotinamide adenine dinucleotide → dTDP + proton + Nicotinamide adenine dinucleotide phosphate | cytosol | 2.7.1.23 | g.1972.peg.1478 | -
NADN: NAD Nucleosidase | Water + Nicotinamide adenine dinucleotide → ADPribose + proton + Nicotinamide | cytosol | 3.2.2.5, 3.2.2.6, 3.5.1.- | - | -
NMNS: Nicotinamide Ribotide (NMN) Synthetase | proton + Nicotinamide + 5-Phospho-alpha-D-ribose 1-diphosphate → NMN + Diphosphate | cytosol | 2.4.2.12 | g.1972.peg.623 | -
NMNAT: nicotinamide-nucleotide adenylyltransferase | ATP + proton + NMN → Nicotinamide adenine dinucleotide + Diphosphate | cytosol | 2.7.7.1, 2.7.7.18 | (g.1972.peg.1625 or g.1972.peg.324) or g.1972.peg.1239 | -
NMNPH: NMN phosphatase | ADP + proton + NMN → ATP + N-Ribosylnicotinamide | cytosol | - | (g.1972.peg.324 or g.1972.peg.1625) or g.1972.peg.394 | -
PNP: Purine-Nucleoside Phosphorylase | hydrogenphosphate + N-Ribosylnicotinamide ⇌ proton + Nicotinamide + alpha-D-Ribose 1-phosphate | cytosol | 2.4.2, 2.4.2.1 | g.1972.peg.611 | -
NNAM: nicotinamidase | Water + Nicotinamide → Nicotinate + Ammonium | cytosol | 3.5.1.19 | - | -
NAPRT: NAPRTase | proton + Nicotinate + 5-Phospho-alpha-D-ribose 1-diphosphate → Nicotinate D-ribonucleotide + Diphosphate | cytosol | 2.4.2.11 | g.1972.peg.472 | -
NNATr: Nicotinate-Nucleotide Adenylyltransferase | ATP + proton + Nicotinate D-ribonucleotide → Deamino-NAD+ + Diphosphate | cytosol | 2.7.7.1, 2.7.7.18 | g.1972.peg.1239 | -
NADS1: NAD synthase (nh3) | ATP + Deamino-NAD+ + Ammonium → AMP + proton + Nicotinamide adenine dinucleotide + Diphosphate | cytosol | 6.3.1.5, 6.3.5.1 | 523794.5.peg.1805 | -
NADS2: NAD Synthase (Glutamine-Hydrolysing) | ATP + Deamino-NAD+ + L-glutamine + Water → AMP + L-glutamate(1-) + proton + Nicotinamide adenine dinucleotide + Diphosphate | cytosol | 6.3.5.1 | - | -
NNDMBRT: Nicotinate-nucleotide dimethylbenzimidazole phosphoribosyltransferase | 5,6-Dimethylbenzimidazole + Nicotinate D-ribonucleotide → N1-(5-Phospho-alpha-D-ribosyl)-5,6-dimethylbenzimidazole + proton + Nicotinate | cytosol | 2.4.2.21 | g.1972.peg.1032 | -
NP1_r: nucleotide phosphatase | proton + Nicotinate + alpha-D-Ribose 1-phosphate ⇌ Nicotinate D-ribonucleoside + hydrogenphosphate | cytosol | 2.4.2.1 | g.1972.peg.611 | -
NT5C: Nicotinate D-Ribonucleotide Phosphohydrolase | Water + Nicotinate D-ribonucleotide → Nicotinate D-ribonucleoside + hydrogenphosphate | cytosol | 3.1.3.-, 3.1.3.5 | g.1972.peg.1437 or g.1972.peg.1465 | -